Pseudomonas putida KT2440 (jmcamza/biotech-strains-gems): Methylglyoxal Metabolism
Organism: Pseudomonas putida KT2440
4 reactions and 7 genes.
The model file names no subsystems; reactions are grouped by the subsystem or pathway that their identifiers have in BiGG, VMH, KEGG or MetaCyc, so a group may be only a fragment of its pathway.

- Dihydroxyacetone phosphate => Methylglyoxal + Phosphate in the cytosol. Methylglyoxal synthase (EC 4.2.3.3), encoded by NP_744274.3 (can also be spontaneous).
- H+ + Methylglyoxal + Nicotinamide adenine dinucleotide phosphate - reduced => Acetol + Nicotinamide adenine dinucleotide phosphate in the cytosol. Aldose reductase (methylglyoxal) (EC 1.1.1.-), encoded by NP_744517.1 or NP_745264.1 or NP_745318.1.
- Reduced glutathione + Methylglyoxal => (R)-S-Lactoylglutathione in the cytosol. Lactoylglutathione lyase (EC 4.4.1.5), encoded by NP_745896.1.
- H2O + (R)-S-Lactoylglutathione => Reduced glutathione + H+ + D-Lactate in the cytosol. Hydroxyacylglutathione hydrolase (EC 3.1.2.6), encoded by NP_742222.1 or NP_746262.1.

Genes: NP_744517.1, NP_745264.1, NP_745318.1, NP_742222.1, NP_746262.1, NP_745896.1, NP_744274.3